bin_009 (David-Lee86/min-com-choc): phosphatidylcholine biosynthesis V
Organism: an organism or community that the file does not name
3 reactions and 1 gene.

1. LMTase (2.1.1.17-RXN)
   S-adenosyl-L-methionine + a phosphatidylethanolamine => a phosphatidyl-N-methylethanolamine + S-adenosyl-L-homocysteine + H+  (cytosol)
   Genes: bin_009_contig19_86760_87488_-

2. PLMT (2.1.1.71-RXN)
   S-adenosyl-L-methionine + a phosphatidyl-N-methylethanolamine => a phosphatidyl-N-dimethylethanolamine + H+ + S-adenosyl-L-homocysteine  (cytosol)
   Genes: bin_009_contig19_86760_87488_-

3. phosphatidyl-N-dimethylethanolamine N-methyltransferase (RXN4FS-2)
   S-adenosyl-L-methionine + a phosphatidyl-N-dimethylethanolamine => a phosphatidylcholine + S-adenosyl-L-homocysteine + H+  (cytosol)
   Genes: bin_009_contig19_86760_87488_-